A KEGG organism pathway
Organism: Listeria ivanovii subsp. londoniensis WSLC 30167 (Prokaryotes > Bacteria > Bacilli > Listeria)
Projected from a reference pathway through KEGG orthologs, so not all of it need apply to this organism.

Reactions:
  D-Ornithine <=> 5-Amino-2-oxopentanoic acid. D-Ornithine + 2-Oxo acid <=> 5-Amino-2-oxopentanoic acid + D-Amino acid (R02459, EC 2.6.1.21). Catalysed by D-alanine transaminase: JL58_08495.
  D-Arginine <=> 5-Guanidino-2-oxopentanoate. D-Arginine + 2-Oxo acid <=> 5-Guanidino-2-oxopentanoate + D-Amino acid (R02924, EC 2.6.1.21). Catalysed by D-alanine transaminase: JL58_08495.
  L-Alanine <=> D-Alanine (R00401, EC 5.1.1.1). Catalysed by alanine racemase: JL58_04640.
  D-Alanine <=> Pyruvate. D-Alanine + 2-Oxoglutarate <=> Pyruvate + D-Glutamate (R01148, EC 2.6.1.21). Catalysed by D-alanine transaminase: JL58_08495.
  D-Alanine => D-Alanyl-D-alanine. ATP + 2 D-Alanine <=> ADP + Orthophosphate + D-Alanyl-D-alanine (R01150, EC 6.3.2.4). Catalysed by D-alanine-D-alanine ligase: ddl (JL58_04455).
  D-Alanine <=> Pyruvate. D-Amino acid + Pyruvate <=> 2-Oxo acid + D-Alanine (R01344, EC 2.6.1.21). Catalysed by D-alanine transaminase: JL58_08495.
  D-Alanine => O-D-Alanyl-poly(ribitol phosphate). ATP + D-Alanine + Poly(ribitol phosphate) <=> AMP + Diphosphate + O-D-Alanyl-poly(ribitol phosphate) (R02718, EC 6.1.1.13). Catalysed by D-alanine--poly(phosphoribitol) ligase subunit 1: JL58_05135; D-alanine--poly(phosphoribitol) ligase subunit 2: JL58_05125.
  D-Glutamine => D-Glutamate. D-Glutamine + H2O <=> D-Glutamate + Ammonia (R01579, EC 3.5.1.2). Catalysed by phosphoribosylformylglycinamidine synthase subunit PurQ / glutaminase: JL58_09400.
  D-Glutamate => UDP-N-acetylmuramoyl-L-alanyl-D-glutamate. ATP + UDP-N-acetylmuramoyl-L-alanine + D-Glutamate <=> ADP + Orthophosphate + UDP-N-acetylmuramoyl-L-alanyl-D-glutamate (R02783, EC 6.3.2.9). Catalysed by UDP-N-acetylmuramoylalanine--D-glutamate ligase: murD (JL58_10795).
  N-Acetyl-D-glutamate <=> N-Acetyl-L-glutamate (R13097, EC 5.1.1.25). Catalysed by L-Ala-D/L-Glu epimerase / N-acetyl-D-glutamate racemase: JL58_00855.
  L-Glutamate <=> D-Glutamate (R00260, EC 5.1.1.3). Catalysed by glutamate racemase: JL58_06335.
  D-Phenylalanine <=> Phenylpyruvate. D-Phenylalanine + 2-Oxoglutarate <=> Phenylpyruvate + D-Glutamate (R01582, EC 2.6.1.21). Catalysed by D-alanine transaminase: JL58_08495.
  LL-2,6-Diaminoheptanedioate <=> meso-2,6-Diaminoheptanedioate (R02735, EC 5.1.1.7). Catalysed by diaminopimelate epimerase: JL58_10710.
  meso-2,6-Diaminoheptanedioate => L-Lysine. meso-2,6-Diaminoheptanedioate <=> L-Lysine + CO2 (R00451, EC 4.1.1.20). Catalysed by diaminopimelate decarboxylase: JL58_10380.
  D-Lysine => 6-Amino-2-oxohexanoate. D-Lysine + 2-Oxo acid <=> 6-Amino-2-oxohexanoate + D-Amino acid (R02851, EC 2.6.1.21). Catalysed by D-alanine transaminase: JL58_08495.

Name of this pathway: D-Amino acid metabolism - Listeria ivanovii subsp. londoniensis WSLC 30167
KEGG pathway lia00470
Class: Metabolism > Metabolism of other amino acids
